Synthesis and degradation of ketone bodies in [Eubacterium] ramulus (metagenomic species pangenome msp_0299)
Subsystem of Gut microbiome atlas model msp_0299, a genome-scale metabolic model of [Eubacterium] ramulus (metagenomic species pangenome msp_0299). It holds 3 reactions.
The model file names no subsystems; reactions are grouped by the subsystem or pathway that their identifiers have in BiGG, VMH, KEGG or MetaCyc, so a group may be only a fragment of its pathway.

reaction | equation | compartment | EC | gene rule | PMID
rxn00991: (S)-3-Hydroxy-3-methylglutaryl-CoA acetoacetate-lyase | HMG-CoA ⇌ Acetyl-CoA + Acetoacetate | cytosol | 4.1.3.4 | - | -
rxn00290: Succinyl-CoA:3-oxo-acid CoA-transferase | Succinyl-CoA + Acetoacetate ⇌ Succinate + Acetoacetyl-CoA | cytosol | 2.8.3.5 | - | -
rxn00992: (R)-3-Hydroxybutanoate:NAD+ oxidoreductase | NAD + (R)-3-Hydroxybutanoate ⇌ NADH + H+ + Acetoacetate | cytosol | 1.1.1.30 | - | -